Alanine and aspartate metabolism in Escherichia coli O32 H37 str P4
Subsystem of AGORA2 Escherichia coli O32 H37 str P4, a genome-scale metabolic model of Escherichia coli O32 H37 str P4, version 2.01. It holds 10 reactions and 15 genes.

- L-alanine <=> D-alanine in the cytosol. Alanine Racemase (EC 5.1.1.1), encoded by 1167694.3.2055.peg or 1167694.3.3858.peg.
- 2 D-alanine + ATP => ADP + D-Alanyl-D-alanine + H+ + phosphate in the cytosol. D-alanine--D-alanine ligase (EC 6.3.2.4), no gene assigned.
- D-alanine + FAD + H2O => FADH2 + Ammonium + Pyruvate in the cytosol. D-Amino acid dehydrogenase (EC 1.4.99.1), encoded by UWO_RS12835.
- N(omega)-(L-Arginino)succinate <=> L-arginine + Fumarate in the cytosol. Argininosuccinate Lyase (EC 4.3.2.1), encoded by 1167694.3.2093_25.peg or 1167694.3.3118_26.peg.
- L-aspartate + ATP + L-citrulline => AMP + N(omega)-(L-Arginino)succinate + H+ + Diphosphate in the cytosol. Argininosuccinate Synthase (EC 6.3.4.5), encoded by 1167694.3.1757_23.peg.
- L-aspartate + ATP + L-glutamine + H2O => AMP + L-asparagine + L-glutamate + H+ + Diphosphate in the cytosol. Asparagine Synthase (Glutamine-Hydrolysing) (EC 6.3.5.4), encoded by 1167694.3.4571_11.peg.
- L-asparagine + H2O => L-aspartate + Ammonium in the cytosol. L-Asparagine Amidohydrolase / Cyanoamino Acid Metabolism / Nitrogen Metabolism Ec:3.5.1.1 Ec:3.5.1.38, encoded by 1167694.3.1064_16.peg or 1167694.3.3428_15.peg.
- L-aspartate + ATP + Ammonium => AMP + L-asparagine + H+ + Diphosphate in the cytosol. asparagine synthetase (EC 6.3.1.1), encoded by 1167694.3.2001.peg.
- L-aspartate => Fumarate + Ammonium in the cytosol. L-aspartase (EC 4.3.1.1), encoded by UWO_RS14845.
- 2-Oxoglutarate + L-aspartate <=> L-glutamate + Oxaloacetate in the cytosol. Aspartate Transaminase (EC 2.6.1.1), encoded by 1167694.3.3778.peg or 1167694.3.4262.peg or 1167694.3.4263.peg or 1167694.3.558.peg.

Genes: 1167694.3.2055.peg, 1167694.3.3858.peg, 1167694.3.2093_25.peg, 1167694.3.3118_26.peg, 1167694.3.1757_23.peg, 1167694.3.4571_11.peg, 1167694.3.2001.peg, UWO_RS14845, 1167694.3.3778.peg, 1167694.3.4262.peg, 1167694.3.4263.peg, 1167694.3.558.peg, UWO_RS12835, 1167694.3.1064_16.peg, 1167694.3.3428_15.peg